One subsystem of Generated by homology with MetaCyc database (JunGeng/Microbiota-D3), a genome-scale metabolic model of Bacteroides ovatus: 3 reactions and 3 genes.

1. malate dehydrogenase;malate dehydrogenase (NAD-linked);malate dehydrogenase (NAD), EC 1.1.1.37
   (S)-malate + NAD+ ⇌ NADH + oxaloacetate + H+  (system)
   Genes: mdh

2. citrate synthase, EC 2.3.3.16, 2.3.3.1
   acetyl-CoA + oxaloacetate + H2O → citrate + CoA + H+  (system)
   Genes: Bovatus_RS10305

3. citrate hydro-lyase;citrate dehydratase;citrate hydro-lyase (cis-aconitate-forming);aconitase;aconitate hydratase;Cytoplasmic aconitate hydratase
   citrate ⇌ cis-aconitate + H2O  (system)
   Genes: Bovatus_RS10315

Subsystem: glyoxylate cycle